Alanine and aspartate metabolism in Escherichia coli DEC5E
Subsystem of AGORA2 Escherichia coli DEC5E, a genome-scale metabolic model of Escherichia coli DEC5E, version 2.01. It holds 13 reactions and 17 genes.

- L-alanine <-> D-alanine in the cytosol. Alanine Racemase (EC 5.1.1.1), encoded by 868159.3.1323.peg or 868159.3.4879.peg.
- 2 D-alanine + ATP -> ADP + D-Alanyl-D-alanine + H+ + phosphate in the cytosol. D-alanine--D-alanine ligase (EC 6.3.2.4), no gene assigned.
- D-alanine + FAD + H2O -> FADH2 + Ammonium + Pyruvate in the cytosol. D-Amino acid dehydrogenase (EC 1.4.99.1), encoded by WP_001266898.1 or BC00_RS19885.
- N-acetyl-L-aspartate(2-) + H2O -> Acetate + L-aspartate in the cytosol. N-Acetyl-L-Aspartate Amidohydrolase (EC 3.5.1.15), encoded by BC00_RS17055.
- L-aspartate + ATP + L-citrulline -> AMP + N(omega)-(L-Arginino)succinate + H+ + Diphosphate in the cytosol. Argininosuccinate Synthase (EC 6.3.4.5), encoded by 868159.3.3846_23.peg.
- N(omega)-(L-Arginino)succinate <-> L-arginine + Fumarate in the cytosol. Argininosuccinate Lyase (EC 4.3.2.1), encoded by 868159.3.1284_25.peg or 868159.3.4782_26.peg.
- L-aspartate + ATP + L-glutamine + H2O -> AMP + L-asparagine + L-glutamate + H+ + Diphosphate in the cytosol. Asparagine Synthase (Glutamine-Hydrolysing) (EC 6.3.5.4), encoded by 868159.3.599_11.peg.
- L-aspartate + ATP + Ammonium <-> ADP + L-asparagine + H+ + phosphate in the cytosol. L Aspartate ammonia ligase ADP forming, encoded by BC00_RS09545.
- L-asparagine + H2O -> L-aspartate + Ammonium in the cytosol. L-Asparagine Amidohydrolase / Cyanoamino Acid Metabolism / Nitrogen Metabolism Ec:3.5.1.1 Ec:3.5.1.38, encoded by 868159.3.1950_16.peg or 868159.3.3539_15.peg.
- L-aspartate + ATP + Ammonium -> AMP + L-asparagine + H+ + Diphosphate in the cytosol. asparagine synthetase (EC 6.3.1.1), encoded by 868159.3.4518.peg.
- L-aspartate -> Fumarate + Ammonium in the cytosol. L-aspartase (EC 4.3.1.1), encoded by BC00_RS03240.
- 2-Oxoglutarate + L-aspartate <-> L-glutamate + Oxaloacetate in the cytosol. Aspartate Transaminase (EC 2.6.1.1), encoded by 868159.3.924.peg.
- threo-3-Hydroxy-L-aspartate <-> Ammonium + Oxaloacetate in the cytosol. threo-3-hydroxy-L-aspartate ammonia-lyase, encoded by BC00_RS22800 or WP_000695038.1.